Pathway: Tryptophan metabolism - Bacillus velezensis TrigoCor1448
KEGG pathway bamt00380
Organism: Bacillus velezensis TrigoCor1448 (Prokaryotes > Bacteria > Bacilli > Bacillus)
Derived from the reference map by orthology, which does not show that the pathway is active here.
Class: Metabolism > Amino acid metabolism

Reactions:
* 3-Hydroxyanthranilate => Cinnavalininate. 2 3-Hydroxyanthranilate + 4 Oxygen <=> Cinnavalininate + 2 Superoxide + 2 Hydrogen peroxide + 2 H+ (R02670, EC 1.11.1.6). Catalysed by catalase: AJ82_05080, AJ82_20285, AJ82_20435.
* Indole-3-acetaldehyde => Indole-3-acetate. Indole-3-acetaldehyde + NAD+ + H2O <=> Indole-3-acetate + NADH + H+ (R02678, EC 1.2.1.3). Catalysed by aldehyde dehydrogenase (NAD+): AJ82_10825, AJ82_15095, AJ82_20805.
* 2-Oxoadipate => Glutaryl-CoA. 2-Oxoadipate + CoA + NAD+ <=> Glutaryl-CoA + CO2 + NADH + H+ (R01933, EC 1.2.1.-). Catalysed by dihydrolipoyl dehydrogenase: acoL (AJ82_04650), AJ82_08290, AJ82_12655; 2-oxoglutarate dehydrogenase E2 component (dihydrolipoamide succinyltransferase): AJ82_10855.
* Acetoacetyl-CoA => Acetyl-CoA. 2 Acetyl-CoA <=> CoA + Acetoacetyl-CoA (R00238, EC 2.3.1.9). Catalysed by acetyl-CoA C-acetyltransferase: AJ82_05925, AJ82_12710.
* 5-Hydroxyindoleacetaldehyde => 5-Hydroxyindoleacetate. 5-Hydroxyindoleacetaldehyde + NAD+ + H2O <=> 5-Hydroxyindoleacetate + H+ + NADH (R04903, EC 1.2.1.3). Catalysed by aldehyde dehydrogenase (NAD+): AJ82_10825, AJ82_15095, AJ82_20805.
* Melatonin => 6-Hydroxymelatonin. Melatonin + [Reduced NADPH---hemoprotein reductase] + Oxygen <=> 6-Hydroxymelatonin + [Oxidized NADPH---hemoprotein reductase] + H2O (R03629, EC 1.14.14.1). Catalysed by cytochrome P450 / NADPH-cytochrome P450 reductase: AJ82_04120, AJ82_13700.
